Fructose and mannose metabolism in Streptococcus uberis
Subsystem of 1349.244 (emmamglass/PATHGENN), a genome-scale metabolic model of Streptococcus uberis. It holds 13 reactions and 32 genes.
The model file names no subsystems; reactions are grouped by the subsystem or pathway that their identifiers have in BiGG, VMH, KEGG or MetaCyc, so a group may be only a fragment of its pathway.
Identifiers like srq:SR187_2200 are KEGG genes, often of other species, which seem to stand in for this genome's matching genes.

1. Protein-N(pai)-phosphohistidine:sugar N(pai)-phosphotransferase, EC 2.7.1.69
   beta-D-Mannose + Protein N-pros-phosphohistidine <-> D-mannose-6-phosphate + Protein histidine  (cytosol)
   Genes: srq:SR187_2200 or mthi:C7M52_01530 or sub:SUB0045 or avo:AMS64_09235 or sub:SUB1485 or sub:SUB0046 or lzh:D1B17_12095 or sub:SUB0187 or sub:SUB1482 or sub:SUB0044 or stk:STP_0220

2. D-mannose-6-phosphate aldose-ketose-isomerase, EC 5.3.1.8
   D-mannose-6-phosphate <-> 6-O-phosphonato-beta-D-fructofuranose  (cytosol)
   Genes: spht:K426_06620 or sub:SUB1538

3. D-Mannitol-1-Phosphate:Nad+ 5-Oxidoreductase, EC 1.1.1.140
   D-mannitol-1-phosphate + NAD <-> NADH + H+ + 6-O-phosphonato-beta-D-fructofuranose  (cytosol)
   Genes: smn:SMA_0917 or sub:SUB0994

4. ATP:D-fructose 6-phosphotransferase, EC 2.7.1.1, 2.7.1.4
   ATP + D-Fructose <-> ADP + H+ + 6-O-phosphonato-beta-D-fructofuranose  (cytosol)
   Genes: sub:SUB1542 or sub:SUB0308

5. Protein-N(pai)-phosphohistidine:sugar N(pai)-phosphotransferase, EC 2.7.1.69
   D-Mannitol + Protein N-pros-phosphohistidine <-> 1-O-phosphonato-D-mannitol + Protein histidine  (cytosol)
   Genes: dat:HRM2_08670 or sub:SUB0995 or sub:SUB0997

6. Protein-N(pai)-phosphohistidine:sugar N(pai)-phosphotransferase, EC 2.7.1.69
   Sorbitol + Protein N-pros-phosphohistidine <-> D-mannitol-1-phosphate + Protein histidine  (cytosol)
   Genes: sub:SUB1702 or sub:SUB1701 or sub:SUB1700

7. D-sorbitol-6-phosphate:NAD 2-oxidoreductase, EC 1.1.1.140
   NAD + D-mannitol-1-phosphate <-> NADH + H+ + D-fructose-6-phosphate  (cytosol)
   Genes: sub:SUB1705

8. Protein-N(pai)-phosphohistidine:sugar N(pai)-phosphotransferase, EC 2.7.1.69
   D-Fructose + Protein N-pros-phosphohistidine <-> D-fructose-1-phosphate + Protein histidine  (cytosol)
   Genes: sub:SUB0750 or ssa:SSA_0222

9. D-Fructose 1-phosphate D-glyceraldehyde-3-phosphate-lyase, EC 4.1.2.13
   D-fructose-1-phosphate <-> D-Glyceraldehyde + Glycerone-phosphate  (cytosol)
   Genes: sub:SUB0330 or siz:SI82_01175 or srat:FY406_07380

10. ATP:D-glyceraldehyde 3-phosphotransferase, EC 2.7.1.28
   ATP + D-Glyceraldehyde <-> ADP + H+ + Glyceraldehyde3-phosphate  (cytosol)
   Genes: llc:LACR_0250

11. Fructose-1-Phosphate Kinase, EC 2.7.1.56
   ATP + D-fructose-1-phosphate <-> ADP + H+ + D-fructose-1,6-bisphosphate  (cytosol)
   Genes: sub:SUB0749

12. Mannose-1-Phosphate Guanylyltransferase, EC 2.7.7.13
   D-Mannose1-phosphate + GTP -> PPi + GDP-mannose  (cytosol)
   Genes: spht:K426_06620

13. beta-D-Fructan fructohydrolase, EC 3.2.1.80
   Levan + H2O <-> D-Fructose  (cytosol)
   Genes: sub:SUB0135

Genes: srq:SR187_2200, mthi:C7M52_01530, sub:SUB0045, avo:AMS64_09235, sub:SUB1485, sub:SUB0046, lzh:D1B17_12095, sub:SUB0187, sub:SUB1482, sub:SUB0044, stk:STP_0220, dat:HRM2_08670, sub:SUB0995, sub:SUB0997, smn:SMA_0917, sub:SUB0994, spht:K426_06620, sub:SUB1538, sub:SUB0330, siz:SI82_01175, srat:FY406_07380, llc:LACR_0250, sub:SUB1702, sub:SUB1701, sub:SUB1700, sub:SUB1542, sub:SUB0308, sub:SUB0749, sub:SUB1705, sub:SUB0750, ssa:SSA_0222, sub:SUB0135